Generated by homology with MetaCyc database (JunGeng/Microbiota-D3): pyrimidine deoxyribonucleotides biosynthesis from CTP
Organism: Clostridium sp. HGF2
3 reactions and 3 genes.

- ATP + dTMP => ADP + dTDP in the system. thymidylate kinase;dTMP kinase (EC 2.7.4.12, 2.7.4.13, 2.7.4.9), encoded by WP_008816023.1.
- dCMP + H+ + H2O => ammonium + dUMP in the system. deoxycytidylate deaminase;dCMP deaminase (EC 3.5.4.12), encoded by WP_002608773.1.
- CDP + Red-Thioredoxin => dCDP + Ox-Thioredoxin + H2O in the system. CDP reductase (EC 1.17.4.1), encoded by WP_009588587.1.